unknown_taxon_SEED_model (freiburgermsu/CommScores): Reactions with no subsystem (part 4 of 4)
Organism: an organism or community that the file does not name
385 reactions and 519 genes.

280. FMNH2-dependent monooxygenase (butanesulfonate), EC 1.14.14.5
   O2 + FMNH2 + butanesulfonate -> H2O + FMN + H+ + Sulfite + Butanal  (cytosol)
   Genes: PAg1_S5_assembly.RAST.CDS.4159 or PAg1_S5_assembly.RAST.CDS.4159_mRNA or PAg1_S5_assembly.RAST.CDS.614 or PAg1_S5_assembly.RAST.CDS.614_mRNA

281. 1-Deoxy-D-xylulose kinase, EC 2.7.1.-
   ATP + 1-Deoxy-D-xylulose -> ADP + H+ + 1-deoxy-D-xylulose5-phosphate  (cytosol)
   Genes: PAg1_S5_assembly.RAST.CDS.3874 or PAg1_S5_assembly.RAST.CDS.3874_mRNA

282. 3-Phospho-D-glyceroyl phosphate phosphohydrolase, EC 3.6.1.7
   H2O + 1,3-Bisphospho-D-glycerate -> Phosphate + H+ + 3-Phosphoglycerate  (cytosol)
   Genes: PAg1_S5_assembly.RAST.CDS.642 or PAg1_S5_assembly.RAST.CDS.642_mRNA

283. Arbutin 6-phosphate glucohydrolase, EC 3.2.1.86
   H2O + Arbutin-6P <-> D-glucose-6-phosphate + Quinol  (cytosol)
   Genes: PAg1_S5_assembly.RAST.CDS.2185 or PAg1_S5_assembly.RAST.CDS.2185_mRNA or PAg1_S5_assembly.RAST.CDS.2902 or PAg1_S5_assembly.RAST.CDS.2902_mRNA

284. 13-methyl-3-hydroxy-tetra-decanoyl-ACP hydro-lyase, EC 4.2.1.0
   13-methyl-3-hydroxy-tetra-decanoyl-ACP <-> H2O + 13-methyl-trans-tetra-dec-2-enoyl-ACP  (cytosol)
   Genes: PAg1_S5_assembly.RAST.CDS.628

285. 13-methyl-trans-tetra-dec-2-enoyl-ACP:NAD+ oxidoreductase (A-specific), EC 1.3.1.0
   NADH + H+ + 13-methyl-trans-tetra-dec-2-enoyl-ACP -> NAD + 13-methyl-tetra-decanoyl-ACP  (cytosol)
   Genes: PAg1_S5_assembly.RAST.CDS.1318 or PAg1_S5_assembly.RAST.CDS.1318_mRNA

286. 6 phospho beta glucosidase
   H2O + Salicin-6P -> D-glucose-6-phosphate + Saligenin  (cytosol)
   Genes: PAg1_S5_assembly.RAST.CDS.2185 or PAg1_S5_assembly.RAST.CDS.2185_mRNA or PAg1_S5_assembly.RAST.CDS.2902 or PAg1_S5_assembly.RAST.CDS.2902_mRNA

287. isoheptadecanoyl-Diacylglycerol kinase, EC 2.7.1.107
   ATP + 1,2-Diisoheptadecanoyl-sn-glycerol <-> ADP + 1,2-diisoheptadecanoyl-sn-glycerol 3-phosphate  (cytosol)
   Genes: PAg1_S5_assembly.RAST.CDS.2000 or PAg1_S5_assembly.RAST.CDS.2000_mRNA

288. isoheptadecanoyl-phosphatidate cytidylyltransferase, EC 2.7.7.41
   CTP + 1,2-diisoheptadecanoyl-sn-glycerol 3-phosphate -> PPi + H+ + CDP-1,2-diisoheptadecanoylglycerol  (cytosol)
   Genes: PAg1_S5_assembly.RAST.CDS.1505 or PAg1_S5_assembly.RAST.CDS.1505_mRNA or PAg1_S5_assembly.RAST.CDS.1883 or PAg1_S5_assembly.RAST.CDS.1883_mRNA or PAg1_S5_assembly.RAST.CDS.1884 or PAg1_S5_assembly.RAST.CDS.1884_mRNA

289. 3-hydroxyacyl-[acyl-carrier-protein] dehydratase (n-C18:0), EC 4.2.1.61
   R-3-Hydroxyoctadecanoyl-acyl-carrierprotein- <-> H2O + trans-octadec-2-enoyl-[acyl-carrier protein]  (cytosol)
   Genes: PAg1_S5_assembly.RAST.CDS.1500 or PAg1_S5_assembly.RAST.CDS.1500_mRNA

290. enoyl-[acyl-carrier-protein] reductase (NADH) (n-C18:0), EC 1.3.1.9
   NADH + H+ + trans-octadec-2-enoyl-[acyl-carrier protein] <-> NAD + Octadecanoyl-ACP  (cytosol)
   Genes: PAg1_S5_assembly.RAST.CDS.1318 or PAg1_S5_assembly.RAST.CDS.1318_mRNA

291. 10-methyl-3-hydroxy-dodecanoyl-ACP hydro-lyase, EC 4.2.1.0
   10-methyl-3-hydroxy-dodecanoyl-ACP <-> H2O + 10-methyl-trans-dodec-2-enoyl-ACP  (cytosol)
   Genes: PAg1_S5_assembly.RAST.CDS.628 or (PAg1_S5_assembly.RAST.CDS.1500 or PAg1_S5_assembly.RAST.CDS.1500_mRNA)

292. 10-methyl-trans-dodec-2-enoyl-ACP:NAD+ oxidoreductase (A-specific), EC 1.3.1.0
   NADH + H+ + 10-methyl-trans-dodec-2-enoyl-ACP -> NAD + 10-methyl-dodecanoyl-ACP  (cytosol)
   Genes: PAg1_S5_assembly.RAST.CDS.1318 or PAg1_S5_assembly.RAST.CDS.1318_mRNA

293. 3-Oxooctodecanoyl-ACP:malonyl-[acyl-carrier-protein] C-acyltransferase (decarboxylating), EC 2.3.1.0
   hexadecanoyl-acp + Malonyl-acyl-carrierprotein- -> CO2 + ACP + 3-Oxooctodecanoyl-ACP  (cytosol)
   Genes: (PAg1_S5_assembly.RAST.CDS.2594 or PAg1_S5_assembly.RAST.CDS.2594_mRNA) or (PAg1_S5_assembly.RAST.CDS.4126 or PAg1_S5_assembly.RAST.CDS.4126_mRNA or PAg1_S5_assembly.RAST.CDS.4267 or PAg1_S5_assembly.RAST.CDS.4267_mRNA or PAg1_S5_assembly.RAST.CDS.747 or PAg1_S5_assembly.RAST.CDS.747_mRNA) or PAg1_S5_assembly.RAST.CDS.692 or PAg1_S5_assembly.RAST.CDS.680

294. 3-Hydroxyoctodecanoyl-ACP:NADP+ oxidoreductase, EC 1.1.1.0
   NADPH + H+ + 3-Oxooctodecanoyl-ACP <-> NADP + 3-Hydroxyoctodecanoyl-ACP  (cytosol)
   Genes: PAg1_S5_assembly.RAST.CDS.745

295. trans-Octodec-2-enoyl-ACP hydro-lyase, EC 4.2.1.0
   3-Hydroxyoctodecanoyl-ACP <-> H2O + trans-Octodec-2-enoyl-ACP  (cytosol)
   Genes: PAg1_S5_assembly.RAST.CDS.1500 or PAg1_S5_assembly.RAST.CDS.1500_mRNA

296. trans-Octodec-2-enoyl-ACP:NAD+ oxidoreductase (A-specific), EC 1.3.1.0
   NADH + H+ + trans-Octodec-2-enoyl-ACP -> NAD + Octodecanoyl-ACP  (cytosol)
   Genes: PAg1_S5_assembly.RAST.CDS.1318 or PAg1_S5_assembly.RAST.CDS.1318_mRNA

297. stearyl-ACP:[acyl-carrier-protein] transferase, EC 2.3.1.3
   CoA + H+ + Octodecanoyl-ACP -> strcoa + ACP  (cytosol)
   Genes: unknown gene

298. isopentadecanoyl-lipoteichoic acid synthesis (n=24), linked, N-acetylglucosamine substituted, EC 2.7.8.-
   24 UDP-N-acetylglucosamine + Isopentadecanoyllipoteichoic acid (n=24), linked, unsubstituted <-> 24 UDP + Isopentadecanoyllipoteichoic acid (n=24), linked, N-acetyl-D-glucosamine  (cytosol)
   Genes: PAg1_S5_assembly.RAST.CDS.3757 or PAg1_S5_assembly.RAST.CDS.3757_mRNA

299. nitric oxide, NAD(P)H2:oxygen oxidoreductase, EC 1.14.12.17
   NADH + 2 O2 + 2 NO -> NAD + H+ + 2 Nitrate  (cytosol)
   Genes: PAg1_S5_assembly.RAST.CDS.3572

300. anteisopentadecanoyl-Diacylglycerol kinase, EC 2.7.1.107
   ATP + 1,2-Dianteisopentadecanoyl-sn-glycerol <-> ADP + 1,2-dianteisopentadecanoyl-sn-glycerol 3-phosphate  (cytosol)
   Genes: PAg1_S5_assembly.RAST.CDS.2000 or PAg1_S5_assembly.RAST.CDS.2000_mRNA

301. anteisopentadecanoyl-phosphatidate cytidylyltransferase, EC 2.7.7.41
   CTP + 1,2-dianteisopentadecanoyl-sn-glycerol 3-phosphate -> PPi + H+ + CDP-1,2-dianteisopentadecanoylglycerol  (cytosol)
   Genes: PAg1_S5_assembly.RAST.CDS.1505 or PAg1_S5_assembly.RAST.CDS.1505_mRNA or PAg1_S5_assembly.RAST.CDS.1883 or PAg1_S5_assembly.RAST.CDS.1883_mRNA or PAg1_S5_assembly.RAST.CDS.1884 or PAg1_S5_assembly.RAST.CDS.1884_mRNA

302. FMN-dependent monooxygenase (taurine), EC 1.14.14.5
   O2 + Taurine + FMNH2 -> H2O + FMN + H+ + Sulfite + Aminoacetaldehyde  (cytosol)
   Genes: PAg1_S5_assembly.RAST.CDS.4159 or PAg1_S5_assembly.RAST.CDS.4159_mRNA or PAg1_S5_assembly.RAST.CDS.614 or PAg1_S5_assembly.RAST.CDS.614_mRNA

303. aldehyde dehydrogenase (aminoacetaldehyde, NAD)
   H2O + NAD + Aminoacetaldehyde -> NADH + Glycine + 2 H+  (cytosol)
   Genes: PAg1_S5_assembly.RAST.CDS.4122 or PAg1_S5_assembly.RAST.CDS.4122_mRNA or PAg1_S5_assembly.RAST.CDS.820 or PAg1_S5_assembly.RAST.CDS.820_mRNA

304. D-galactose 1-phosphatase, EC 3.1.3.10, 3.1.3.94
   H2O + D-Galactose 1-phosphate -> Phosphate + Galactose  (cytosol)
   Genes: PAg1_S5_assembly.RAST.CDS.646 or PAg1_S5_assembly.RAST.CDS.646_mRNA

305. 9-methyl-3-hydroxy-decanoyl-ACP hydro-lyase, EC 4.2.1.0
   9-methyl-3-hydroxy-decanoyl-ACP <-> H2O + 9-methyl-trans-dec-2-enoyl-ACP  (cytosol)
   Genes: PAg1_S5_assembly.RAST.CDS.628

306. 9-methyl-trans-dec-2-enoyl-ACP:NAD+ oxidoreductase (A-specific), EC 1.3.1.0
   NADH + H+ + 9-methyl-trans-dec-2-enoyl-ACP -> NAD + 9-methyl-decanoyl-ACP  (cytosol)
   Genes: PAg1_S5_assembly.RAST.CDS.1318 or PAg1_S5_assembly.RAST.CDS.1318_mRNA

307. DNA synthesis
   0.516638 dATP + 0.516638 dGTP + 0.516638 dCTP + 0.516638 TTP -> DNA + 2.06655 PPi  (cytosol)
   Genes: (PAg1_S5_assembly.RAST.CDS.3835 or PAg1_S5_assembly.RAST.CDS.3835_mRNA) and (PAg1_S5_assembly.RAST.CDS.1496 or PAg1_S5_assembly.RAST.CDS.1496_mRNA) and (PAg1_S5_assembly.RAST.CDS.3837 or PAg1_S5_assembly.RAST.CDS.3837_mRNA) and (PAg1_S5_assembly.RAST.CDS.3834 or PAg1_S5_assembly.RAST.CDS.3834_mRNA) and (PAg1_S5_assembly.RAST.CDS.751 or PAg1_S5_assembly.RAST.CDS.751_mRNA) and (PAg1_S5_assembly.RAST.CDS.217 or PAg1_S5_assembly.RAST.CDS.217_mRNA or PAg1_S5_assembly.RAST.CDS.3918 or PAg1_S5_assembly.RAST.CDS.3918_mRNA) and (PAg1_S5_assembly.RAST.CDS.357 or PAg1_S5_assembly.RAST.CDS.357_mRNA) and (PAg1_S5_assembly.RAST.CDS.178 or PAg1_S5_assembly.RAST.CDS.178_mRNA) and (PAg1_S5_assembly.RAST.CDS.1678 or PAg1_S5_assembly.RAST.CDS.1678_mRNA) and (PAg1_S5_assembly.RAST.CDS.6 or PAg1_S5_assembly.RAST.CDS.6_mRNA) and (PAg1_S5_assembly.RAST.CDS.2651 or PAg1_S5_assembly.RAST.CDS.2651_mRNA) and (PAg1_S5_assembly.RAST.CDS.1610 or PAg1_S5_assembly.RAST.CDS.1610_mRNA) and (PAg1_S5_assembly.RAST.CDS.1983 or PAg1_S5_assembly.RAST.CDS.1983_mRNA or PAg1_S5_assembly.RAST.CDS.223 or PAg1_S5_assembly.RAST.CDS.223_mRNA) and (PAg1_S5_assembly.RAST.CDS.1346 or PAg1_S5_assembly.RAST.CDS.1346_mRNA) and (PAg1_S5_assembly.RAST.CDS.3058 or PAg1_S5_assembly.RAST.CDS.3058_mRNA) and (PAg1_S5_assembly.RAST.CDS.1766 or PAg1_S5_assembly.RAST.CDS.1766_mRNA) and (PAg1_S5_assembly.RAST.CDS.4289 or PAg1_S5_assembly.RAST.CDS.4289_mRNA)

308. Lysophospholipase L2 (2-acylglycerophosphoethanolamine, n-C14:1), EC 3.1.1.5
   H2O + 2-Acyl-sn-glycero-3-phosphoethanolamine tetradec-7-enoyl -> H+ + Glycerophosphoethanolamine + tetradecenoate  (cytosol)
   Genes: PAg1_S5_assembly.RAST.CDS.2271 or (PAg1_S5_assembly.RAST.CDS.3727 or PAg1_S5_assembly.RAST.CDS.3727_mRNA)

309. ATP:5-dehydro-2-deoxy-D-gluconate 6-phosphotransferase
   ATP + DKH -> ADP + H+ + DKHP  (cytosol)
   Genes: (PAg1_S5_assembly.RAST.CDS.3361 or PAg1_S5_assembly.RAST.CDS.3361_mRNA) or (PAg1_S5_assembly.RAST.CDS.3358 or PAg1_S5_assembly.RAST.CDS.3359)

310. FACOAL140(ISO), EC 6.2.1.3
   ATP + CoA + fa1 -> PPi + AMP + fa1coa  (cytosol)
   Genes: PAg1_S5_assembly.RAST.CDS.1425 or PAg1_S5_assembly.RAST.CDS.1425_mRNA

311. murein D,D-endopeptidase (murein3px4p) (periplasm)
   H2O + two disacharide linked murein units, tripeptide crosslinked tetrapeptide (A2pm->D-ala) (middle of chain) <-> two linked disacharide tetrapeptide and tripeptide murein units (uncrosslinked, middle of chain)  (cytosol)
   Genes: PAg1_S5_assembly.RAST.CDS.473 or PAg1_S5_assembly.RAST.CDS.473_mRNA

312. malonate carboxy lyase biotin independentbiotin dependent, EC 4.1.1.88, 4.1.1.89
   H+ + Malonate -> CO2 + Acetate  (cytosol)
   Genes: (PAg1_S5_assembly.RAST.CDS.3304 or PAg1_S5_assembly.RAST.CDS.3304_mRNA) and (PAg1_S5_assembly.RAST.CDS.3301 or PAg1_S5_assembly.RAST.CDS.3301_mRNA) and (PAg1_S5_assembly.RAST.CDS.3305 or PAg1_S5_assembly.RAST.CDS.3305_mRNA) and (PAg1_S5_assembly.RAST.CDS.3303 or PAg1_S5_assembly.RAST.CDS.3303_mRNA)

313. FMNH2-dependent monooxygenase (ethanesulfonate)
   O2 + FMNH2 + ethanesulfonate -> H2O + FMN + H+ + Acetaldehyde + Sulfite  (cytosol)
   Genes: PAg1_S5_assembly.RAST.CDS.4159 or PAg1_S5_assembly.RAST.CDS.4159_mRNA or PAg1_S5_assembly.RAST.CDS.614 or PAg1_S5_assembly.RAST.CDS.614_mRNA

314. nitric oxide, NADPH2:oxygen oxidoreductase, EC 1.14.12.17
   NADPH + 2 O2 + 2 NO -> NADP + H+ + 2 Nitrate  (cytosol)
   Genes: PAg1_S5_assembly.RAST.CDS.3572

315. PPTT, EC 2.5.1.-, 2.5.1.33
   Isopentenyldiphosphate + pendp -> PPi + H+ + all-trans-Hexaprenyl diphosphate  (cytosol)
   Genes: PAg1_S5_assembly.RAST.CDS.1827 or PAg1_S5_assembly.RAST.CDS.1827_mRNA

316. trans-hexaprenyltranstransferase, EC 2.5.1.-, 2.5.1.30
   Isopentenyldiphosphate + all-trans-Hexaprenyl diphosphate -> PPi + H+ + all-trans-Heptaprenyl diphosphate  (cytosol)
   Genes: PAg1_S5_assembly.RAST.CDS.1827 or PAg1_S5_assembly.RAST.CDS.1827_mRNA

317. rxn12008, EC 2.5.1.-
   Isopentenyldiphosphate + all-trans-Heptaprenyl diphosphate -> PPi + H+ + Farnesylfarnesylgeraniol  (cytosol)
   Genes: PAg1_S5_assembly.RAST.CDS.1827 or PAg1_S5_assembly.RAST.CDS.1827_mRNA

318. 4-methyl-trans-pent-2-enoyl-ACP:NAD+ oxidoreductase (A-specific), EC 1.3.1.0
   NADH + H+ + 4-methyl-trans-pent-2-enoyl-ACP -> NAD + 4-methyl-pentanoyl-ACP  (cytosol)
   Genes: PAg1_S5_assembly.RAST.CDS.1318 or PAg1_S5_assembly.RAST.CDS.1318_mRNA

319. 12-methyl-trans-tridec-2-enoyl-ACP:NAD+ oxidoreductase (A-specific), EC 1.3.1.0
   NADH + H+ + 12-methyl-trans-tridec-2-enoyl-ACP -> NAD + 12-methyl-tridecanoyl-ACP  (cytosol)
   Genes: PAg1_S5_assembly.RAST.CDS.1318 or PAg1_S5_assembly.RAST.CDS.1318_mRNA

320. FACOAL170(ISO), EC 6.2.1.3
   ATP + CoA + fa11 -> PPi + AMP + fa11coa  (cytosol)
   Genes: PAg1_S5_assembly.RAST.CDS.1425 or PAg1_S5_assembly.RAST.CDS.1425_mRNA

321. Lysophospholipase L1 (2-acylglycerophosphoethanolamine, n-C18:0) (periplasm), EC 3.1.1.5
   H2O + H+ + L-2-Lysophosphatidylethanolamine -> Glycerophosphoethanolamine + ocdca  (cytosol)
   Genes: PAg1_S5_assembly.RAST.CDS.2271 or (PAg1_S5_assembly.RAST.CDS.3727 or PAg1_S5_assembly.RAST.CDS.3727_mRNA)

322. 4-methyl-3-hydroxy-hexanoyl-ACP hydro-lyase, EC 4.2.1.0
   4-methyl-3-hydroxy-hexanoyl-ACP <-> H2O + 4-methyl-trans-hex-2-enoyl-ACP  (cytosol)
   Genes: PAg1_S5_assembly.RAST.CDS.628 or (PAg1_S5_assembly.RAST.CDS.1500 or PAg1_S5_assembly.RAST.CDS.1500_mRNA)

323. 4-methyl-trans-hex-2-enoyl-ACP:NAD+ oxidoreductase (A-specific), EC 1.3.1.0
   NADH + H+ + 4-methyl-trans-hex-2-enoyl-ACP -> NAD + 4-methyl-hexanoyl-ACP  (cytosol)
   Genes: PAg1_S5_assembly.RAST.CDS.1318 or PAg1_S5_assembly.RAST.CDS.1318_mRNA

324. Biotin sulfoxide reductase
   NADH + H+ + d-biotin d-sulfoxide -> H2O + NAD + BIOT  (cytosol)
   Genes: PAg1_S5_assembly.RAST.CDS.1790 or PAg1_S5_assembly.RAST.CDS.1790_mRNA

325. stearoyl-lipoteichoic acid synthesis (n=24), linked, N-acetylglucosamine substituted, EC 2.7.8.-
   24 UDP-N-acetylglucosamine + Stearoyllipoteichoic acid (n=24), linked, unsubstituted <-> 24 UDP + Stearoyllipoteichoic acid (n=24), linked, N-acetyl-D-glucosamine  (cytosol)
   Genes: PAg1_S5_assembly.RAST.CDS.3757 or PAg1_S5_assembly.RAST.CDS.3757_mRNA

326. FACOAL150(ISO), EC 6.2.1.3
   ATP + CoA + fa3 -> PPi + AMP + fa3coa  (cytosol)
   Genes: PAg1_S5_assembly.RAST.CDS.1425 or PAg1_S5_assembly.RAST.CDS.1425_mRNA

327. Dihydrolipoamide:NAD+ oxidoreductase, EC 1.8.1.4
   NAD + Dihydrolipoamide <-> NADH + H+ + Lipoamide  (cytosol)
   Genes: PAg1_S5_assembly.RAST.CDS.1558 or PAg1_S5_assembly.RAST.CDS.1558

328. isohexadecanoyl-lipoteichoic acid synthesis (n=24), linked, N-acetylglucosamine substituted, EC 2.7.8.-
   24 UDP-N-acetylglucosamine + Isohexadecanoyllipoteichoic acid (n=24), linked, unsubstituted <-> 24 UDP + Isohexadecanoyllipoteichoic acid (n=24), linked, N-acetyl-D-glucosamine  (cytosol)
   Genes: PAg1_S5_assembly.RAST.CDS.3757 or PAg1_S5_assembly.RAST.CDS.3757_mRNA

329. Lysophospholipase L2 (2-acylglycerophosphotidate, n-C14:1), EC 3.1.1.5
   H2O + 2-tetradec-7-enoyl-sn-glycerol 3-phosphate -> 2 H+ + Glycerol-3-phosphate + tetradecenoate  (cytosol)
   Genes: PAg1_S5_assembly.RAST.CDS.2271 or (PAg1_S5_assembly.RAST.CDS.3727 or PAg1_S5_assembly.RAST.CDS.3727_mRNA)

330. murein D,D-endopeptidase (murein4px4px4p) (periplasm)
   H2O + three disacharide linked murein units (tetrapeptide crosslinked tetrapeptide (A2pm->D-ala) & tetrapeptide corsslinked tetrapeptide (A2pm->D-ala)) (middle of chain) <-> three disacharide linked murein units (tetrapeptide crosslinked tetrapeptide (A2pm->D-ala), one uncrosslinked tetrapaptide) (middle of chain)  (cytosol)
   Genes: PAg1_S5_assembly.RAST.CDS.1823 or PAg1_S5_assembly.RAST.CDS.1823_mRNA or PAg1_S5_assembly.RAST.CDS.2808 or PAg1_S5_assembly.RAST.CDS.2808_mRNA or PAg1_S5_assembly.RAST.CDS.350 or PAg1_S5_assembly.RAST.CDS.350_mRNA or PAg1_S5_assembly.RAST.CDS.539 or PAg1_S5_assembly.RAST.CDS.539_mRNA

331. murein D,D-endopeptidase (murein5px4p) (periplasm)
   H2O + two disacharide linked murein units, pentapeptide crosslinked tetrapeptide (A2pm->D-ala) (middle of chain) <-> two linked disacharide pentapeptide and tetrapeptide murein units (uncrosslinked, middle of chain)  (cytosol)
   Genes: PAg1_S5_assembly.RAST.CDS.473 or PAg1_S5_assembly.RAST.CDS.473_mRNA

332. diacylglycerol kinase (n-C12:0), EC 2.7.1.107
   ATP + 1,2-Diacyl-sn-glycerol didodecanoyl -> ADP + 1,2-didodecanoyl-sn-glycerol 3-phosphate  (cytosol)
   Genes: PAg1_S5_assembly.RAST.CDS.2000 or PAg1_S5_assembly.RAST.CDS.2000_mRNA

333. CDP-diacylglycerol synthetase (n-C12:0), EC 2.7.7.41
   CTP + 1,2-didodecanoyl-sn-glycerol 3-phosphate -> PPi + H+ + CDP-1,2-didodecanoylglycerol  (cytosol)
   Genes: PAg1_S5_assembly.RAST.CDS.1505 or PAg1_S5_assembly.RAST.CDS.1505_mRNA or PAg1_S5_assembly.RAST.CDS.1883 or PAg1_S5_assembly.RAST.CDS.1883_mRNA or PAg1_S5_assembly.RAST.CDS.1884 or PAg1_S5_assembly.RAST.CDS.1884_mRNA

334. CDP-Diacylglycerol pyrophostatase (n-C12:0), EC 3.6.1.26
   H2O + CDP-1,2-didodecanoylglycerol -> CMP + H+ + 1,2-didodecanoyl-sn-glycerol 3-phosphate  (cytosol)
   Genes: PAg1_S5_assembly.RAST.CDS.1714 or PAg1_S5_assembly.RAST.CDS.1714_mRNA or PAg1_S5_assembly.RAST.CDS.4305 or PAg1_S5_assembly.RAST.CDS.4305_mRNA

335. FMNH2-dependent monooxygenase, EC 1.14.14.5
   O2 + FMNH2 + Isethionate -> H2O + FMN + H+ + Sulfite + Glycolaldehyde  (cytosol)
   Genes: PAg1_S5_assembly.RAST.CDS.4159 or PAg1_S5_assembly.RAST.CDS.4159_mRNA or PAg1_S5_assembly.RAST.CDS.614 or PAg1_S5_assembly.RAST.CDS.614_mRNA

336. nucleoside-triphosphatase (XTP), EC 3.6.1.-, 3.6.1.15
   H2O + XTP -> Phosphate + H+ + XDP  (cytosol)
   Genes: (PAg1_S5_assembly.RAST.CDS.1654 or PAg1_S5_assembly.RAST.CDS.1654_mRNA) or PAg1_S5_assembly.RAST.CDS.1654

337. Gp4G hydrolase
   H2O + GppppG <-> 2 GDP  (cytosol)
   Genes: PAg1_S5_assembly.RAST.CDS.1619 or PAg1_S5_assembly.RAST.CDS.1619_mRNA

338. 6 phospho beta D glucosyl 1 4 D glucose 6 phosphoglucohydrolase, EC 3.2.1.86
   H2O + cellobiose 6-phoshate -> D-Glucose + D-glucose-6-phosphate  (cytosol)
   Genes: PAg1_S5_assembly.RAST.CDS.2185 or PAg1_S5_assembly.RAST.CDS.2185_mRNA or PAg1_S5_assembly.RAST.CDS.2902 or PAg1_S5_assembly.RAST.CDS.2902_mRNA

339. 8-methyl-trans-non-2-enoyl-ACP:NAD+ oxidoreductase (A-specific), EC 1.3.1.0
   NADH + H+ + 8-methyl-trans-non-2-enoyl-ACP -> NAD + 8-methyl-nonanoyl-ACP  (cytosol)
   Genes: PAg1_S5_assembly.RAST.CDS.1318 or PAg1_S5_assembly.RAST.CDS.1318_mRNA

340. Undecaprenyl-diphospho-N-acetylmuramoyl-(N-acetylglucosamine)-, EC 6.3.1.2
   ATP + NH3 + Undecaprenyl-diphospho-N-acetylmuramoyl--N-acetylglucosamine-L-ala-D-glu-meso-2-6-diaminopimeloyl-D-ala-D-ala -> ADP + Phosphate + H+ + Undecaprenyl-diphospho-N-acetylmuramoyl-(N-acetylglucosamine)-L-alanyl-D-glutaminyl-meso-2,6-diaminopimeloyl-D-alanyl-D-alanine  (cytosol)
   Genes: PAg1_S5_assembly.RAST.CDS.4370 or PAg1_S5_assembly.RAST.CDS.4370_mRNA

341. mRNA synthesis
   0.524496 ATP + 0.644609 GTP + 0.400378 CTP + 0.432409 UTP -> mRNA + 2.00189 PPi  (cytosol)
   Genes: (PAg1_S5_assembly.RAST.CDS.3832 or PAg1_S5_assembly.RAST.CDS.3832_mRNA) and (PAg1_S5_assembly.RAST.CDS.4525 or PAg1_S5_assembly.RAST.CDS.4525_mRNA or PAg1_S5_assembly.RAST.CDS.4526 or PAg1_S5_assembly.RAST.CDS.4526_mRNA) and (PAg1_S5_assembly.RAST.CDS.1814 or PAg1_S5_assembly.RAST.CDS.1814_mRNA) and (PAg1_S5_assembly.RAST.CDS.3059 or PAg1_S5_assembly.RAST.CDS.3059_mRNA) and (PAg1_S5_assembly.RAST.CDS.3556 or PAg1_S5_assembly.RAST.CDS.3556_mRNA) and PAg1_S5_assembly.RAST.CDS.2593 and (PAg1_S5_assembly.RAST.CDS.3200 or PAg1_S5_assembly.RAST.CDS.3200_mRNA)

342. 3-hydroxyacyl-[acyl-carrier-protein] dehydratase (n-C14:1), EC 4.2.1.61
   (R)-3-hydroxy-cis-myristol-7-eoyl-[acyl-carrier protein] <-> H2O + trans-3-cis-7-myristoleoyl-[acyl-carrier protein]  (cytosol)
   Genes: PAg1_S5_assembly.RAST.CDS.628 or (PAg1_S5_assembly.RAST.CDS.1500 or PAg1_S5_assembly.RAST.CDS.1500_mRNA)

343. myristoyl-lipoteichoic acid synthesis (n=24), linked, N-acetylglucosamine substituted, EC 2.7.8.-
   24 UDP-N-acetylglucosamine + Myristoyllipoteichoic acid (n=24), linked, unsubstituted <-> 24 UDP + Myristoyllipoteichoic acid (n=24), linked, N-acetyl-D-glucosamine  (cytosol)
   Genes: PAg1_S5_assembly.RAST.CDS.3757 or PAg1_S5_assembly.RAST.CDS.3757_mRNA

344. protein dithiol NADP plus oxidoreductase, EC 1.8.1.8
   NADP + Protein dithiol <-> NADPH + H+ + Protein disulfide  (cytosol)
   Genes: PAg1_S5_assembly.RAST.CDS.1875 or PAg1_S5_assembly.RAST.CDS.1875_mRNA or PAg1_S5_assembly.RAST.CDS.2051 or PAg1_S5_assembly.RAST.CDS.2051_mRNA

345. Cystathionine L-homocysteine-lyase (deaminating), EC 4.4.1.8
   H2O + Cystathionine -> NH3 + Pyruvate + Homocysteine  (cytosol)
   Genes: (PAg1_S5_assembly.RAST.CDS.3025 or PAg1_S5_assembly.RAST.CDS.3025_mRNA) or (PAg1_S5_assembly.RAST.CDS.3948 or PAg1_S5_assembly.RAST.CDS.3948_mRNA)

346. 4-amino-2-methyl-5-phosphomethylpyrimidine synthetase
   H2O + NAD + AIR <-> NADH + 2 Formate + 4 H+ + 4-Amino-5-phosphomethyl-2-methylpyrimidine  (cytosol)
   Genes: PAg1_S5_assembly.RAST.CDS.4530 or PAg1_S5_assembly.RAST.CDS.4530_mRNA

347. isotetradecanoyl-Diacylglycerol kinase, EC 2.7.1.107
   ATP + 1,2-Diisotetradecanoyl-sn-glycerol <-> ADP + 1,2-diisotetradecanoyl-sn-glycerol 3-phosphate  (cytosol)
   Genes: PAg1_S5_assembly.RAST.CDS.2000 or PAg1_S5_assembly.RAST.CDS.2000_mRNA

348. isotetradecanoyl-phosphatidate cytidylyltransferase, EC 2.7.7.41
   CTP + 1,2-diisotetradecanoyl-sn-glycerol 3-phosphate -> PPi + H+ + CDP-1,2-diisotetradecanoylglycerol  (cytosol)
   Genes: PAg1_S5_assembly.RAST.CDS.1505 or PAg1_S5_assembly.RAST.CDS.1505_mRNA or PAg1_S5_assembly.RAST.CDS.1883 or PAg1_S5_assembly.RAST.CDS.1883_mRNA or PAg1_S5_assembly.RAST.CDS.1884 or PAg1_S5_assembly.RAST.CDS.1884_mRNA

349. isotetradecanoyl-lipoteichoic acid synthesis (n=24), linked, N-acetylglucosamine substituted, EC 2.7.8.-
   24 UDP-N-acetylglucosamine + Isotetradecanoyllipoteichoic acid (n=24), linked, unsubstituted <-> 24 UDP + Isotetradecanoyllipoteichoic acid (n=24), linked, N-acetyl-D-glucosamine  (cytosol)
   Genes: PAg1_S5_assembly.RAST.CDS.3757 or PAg1_S5_assembly.RAST.CDS.3757_mRNA

350. polyphosphate kinase, EC 2.7.4.1
   ATP + PPi + H+ <-> ADP + Triphosphate  (cytosol)
   Genes: PAg1_S5_assembly.RAST.CDS.3613 or PAg1_S5_assembly.RAST.CDS.3613_mRNA

351. Triphosphate phosphohydrolase, EC 3.6.1.1, 3.6.1.25
   H2O + Triphosphate -> Phosphate + PPi + 2 H+  (cytosol)
   Genes: PAg1_S5_assembly.RAST.CDS.3050 or PAg1_S5_assembly.RAST.CDS.3050_mRNA

352. adenylate kinase (Inorganic triphosphate)
   AMP + Triphosphate <-> ADP + PPi  (cytosol)
   Genes: PAg1_S5_assembly.RAST.CDS.184 or PAg1_S5_assembly.RAST.CDS.184_mRNA

353. rxn42230_c0, EC 2.5.1.17
   2 ATP + Reduced-Flavoproteins + 2 Cbi(II) <-> 3 H+ + 2 Triphosphate + 2 Adenosyl cobinamide + Oxidized-Flavoproteins  (cytosol)
   Genes: PAg1_S5_assembly.RAST.CDS.1350 or PAg1_S5_assembly.RAST.CDS.1350_mRNA

354. Nucleoside triphosphate pyrophosphorylase (dttp), EC 3.6.1.-
   H2O + TTP -> PPi + 2 H+ + dTMP  (cytosol)
   Genes: PAg1_S5_assembly.RAST.CDS.4411 or PAg1_S5_assembly.RAST.CDS.4411_mRNA

355. diacylglycerol kinase (n-C14:0), EC 2.7.1.107
   ATP + 1,2-Diacyl-sn-glycerol ditetradecanoyl -> ADP + 1,2-ditetradecanoyl-sn-glycerol 3-phosphate  (cytosol)
   Genes: PAg1_S5_assembly.RAST.CDS.2000 or PAg1_S5_assembly.RAST.CDS.2000_mRNA

356. aldose reductase (acetol)
   NADH + H+ + Acetol <-> NAD + (R)-1,2-Propanediol  (cytosol)
   Genes: PAg1_S5_assembly.RAST.CDS.3945 or PAg1_S5_assembly.RAST.CDS.3945_mRNA

357. 4-(phosphonooxy)threonine:NAD oxidoreductase, EC 1.1.1.262
   NAD + 4-(Phosphonooxy)-threonine -> NADH + CO2 + 3-Amino-2-oxopropyl phosphate  (cytosol)
   Genes: PAg1_S5_assembly.RAST.CDS.1616 or PAg1_S5_assembly.RAST.CDS.1616_mRNA

358. diacylglycerol kinase (n-C16:1), EC 2.7.1.107
   ATP + 1,2-Diacyl-sn-glycerol dihexadec-9-enoyl -> ADP + 1,2-dihexadec-9-enoyl-sn-glycerol 3-phosphate  (cytosol)
   Genes: PAg1_S5_assembly.RAST.CDS.2000 or PAg1_S5_assembly.RAST.CDS.2000_mRNA

359. CDP-diacylglycerol synthetase (n-C16:1), EC 2.7.7.41
   CTP + 1,2-dihexadec-9-enoyl-sn-glycerol 3-phosphate -> PPi + H+ + CDP-1,2-dihexadec-9-enoylglycerol  (cytosol)
   Genes: PAg1_S5_assembly.RAST.CDS.1505 or PAg1_S5_assembly.RAST.CDS.1505_mRNA or PAg1_S5_assembly.RAST.CDS.1883 or PAg1_S5_assembly.RAST.CDS.1883_mRNA or PAg1_S5_assembly.RAST.CDS.1884 or PAg1_S5_assembly.RAST.CDS.1884_mRNA

360. CDP-Diacylglycerol pyrophostatase (n-C16:1), EC 3.6.1.26
   H2O + CDP-1,2-dihexadec-9-enoylglycerol -> CMP + H+ + 1,2-dihexadec-9-enoyl-sn-glycerol 3-phosphate  (cytosol)
   Genes: PAg1_S5_assembly.RAST.CDS.1714 or PAg1_S5_assembly.RAST.CDS.1714_mRNA or PAg1_S5_assembly.RAST.CDS.4305 or PAg1_S5_assembly.RAST.CDS.4305_mRNA

361. Ferredoxin:NADP+ oxidoreductase, EC 1.18.1.2
   NADPH + 2 Oxidizedferredoxin -> NADP + H+ + 2 Reducedferredoxin  (cytosol)
   Genes: PAg1_S5_assembly.RAST.CDS.4300

362. cyclic bis(3->5')diguanylate 3-guanylylhydrolase, EC 3.1.4.52
   H2O + cdiGMP <-> H+ + 5'-Phosphoguanylyl(3'->5')guanosine  (cytosol)
   Genes: PAg1_S5_assembly.RAST.CDS.3765 or PAg1_S5_assembly.RAST.CDS.1438 or PAg1_S5_assembly.RAST.CDS.3772 or PAg1_S5_assembly.RAST.CDS.1330

363. 4 amino 4 deoxy alpha L arabinopyranosyl ditrans octacis undecaprenyl phosphate lipid IVA 4 amino 4 deoxy beta L arabinopyranosyltransferase, EC 2.4.2.43
   Lipid IV(A) + Undecaprenyl phosphate alpha-L-Ara4N <-> (2Z,6Z,10Z,14Z,18Z,22Z,26Z,30Z,34E,38E)-3,7,11,15,19,23,27,31,35,39,43-undecamethyltetratetraconta-2,6,10,14,18,22,26,30,34,38,42-undecaen-1-yl phosphate + Lipid IIA  (cytosol)
   Genes: PAg1_S5_assembly.RAST.CDS.4146

364. trans,trans,cis-geranylgeranyl-diphosphate:isopentenyl-diphosphategeranylgeranylcistransferase, EC 2.5.1.-, 2.5.1.31
   Isopentenyldiphosphate + trans,trans,cis-Geranylgeranyl diphosphate -> PPi + H+ + ditrans,dicis-Pentaprenyl diphosphate  (cytosol)
   Genes: PAg1_S5_assembly.RAST.CDS.1506 or PAg1_S5_assembly.RAST.CDS.1506_mRNA

365. ditrans,dicis-pentaprenyl-diphosphate:isopentenyl-diphosphatepentaprenylcistransferase, EC 2.5.1.-, 2.5.1.31
   Isopentenyldiphosphate + ditrans,dicis-Pentaprenyl diphosphate -> PPi + H+ + ditrans,tricis-Hexaprenyl diphosphate  (cytosol)
   Genes: PAg1_S5_assembly.RAST.CDS.1506 or PAg1_S5_assembly.RAST.CDS.1506_mRNA

366. ditrans,tricis-hexaprenyl-diphosphate:isopentenyl-diphosphatehexaprenylcistransferase, EC 2.5.1.-, 2.5.1.31
   Isopentenyldiphosphate + ditrans,tricis-Hexaprenyl diphosphate -> PPi + H+ + ditrans,tetracis-Heptaprenyl diphosphate  (cytosol)
   Genes: PAg1_S5_assembly.RAST.CDS.1506 or PAg1_S5_assembly.RAST.CDS.1506_mRNA

367. ditrans,tetracis-heptaprenyl-diphosphate:isopentenyl-diphosphateheptaprenylcistransferase, EC 2.5.1.-, 2.5.1.31
   Isopentenyldiphosphate + ditrans,tetracis-Heptaprenyl diphosphate -> PPi + H+ + ditrans,pentacis-Octaprenyl diphosphate  (cytosol)
   Genes: PAg1_S5_assembly.RAST.CDS.1506 or PAg1_S5_assembly.RAST.CDS.1506_mRNA

368. ditrans,pentacis-octaprenyl-diphosphate:isopentenyl-diphosphateoctaprenylcistransferase, EC 2.5.1.-, 2.5.1.31
   Isopentenyldiphosphate + ditrans,pentacis-Octaprenyl diphosphate -> PPi + H+ + ditrans,hexacis-Nonaprenyl diphosphate  (cytosol)
   Genes: PAg1_S5_assembly.RAST.CDS.1506 or PAg1_S5_assembly.RAST.CDS.1506_mRNA

369. ditrans,hexacis-nonaprenyl-diphosphate:isopentenyl-diphosphatenonaprenylcistransferase, EC 2.5.1.-, 2.5.1.31
   Isopentenyldiphosphate + ditrans,hexacis-Nonaprenyl diphosphate -> PPi + H+ + all trans Decaprenyl diphosphate  (cytosol)
   Genes: PAg1_S5_assembly.RAST.CDS.1506 or PAg1_S5_assembly.RAST.CDS.1506_mRNA

370. di trans poly cis decaprenyl diphosphate isopentenyl diphosphate undecaprenylcistransferase, EC 2.5.1.-, 2.5.1.31
   Isopentenyldiphosphate + all trans Decaprenyl diphosphate -> PPi + H+ + Bactoprenyl diphosphate  (cytosol)
   Genes: PAg1_S5_assembly.RAST.CDS.1506 or PAg1_S5_assembly.RAST.CDS.1506_mRNA

371. RXN0-6576, EC 2.1.1.265
   S-Adenosyl-L-methionine + CPD0-2380 -> S-Adenosyl-homocysteine + methanetellurite  (cytosol)
   Genes: PAg1_S5_assembly.RAST.CDS.3611 or PAg1_S5_assembly.RAST.CDS.3611_mRNA

372. Flavodoxin NADP plus reductase, EC 1.18.1.2, 1.19.1.1
   NADP + H+ + Reduced-flavodoxins <-> NADPH + Oxidized-flavodoxins  (cytosol)
   Genes: (PAg1_S5_assembly.RAST.CDS.2842 or PAg1_S5_assembly.RAST.CDS.621 or PAg1_S5_assembly.RAST.CDS.621_mRNA) and PAg1_S5_assembly.RAST.CDS.4300

373. rxn04132
   H2O + 5-Hydroxyisourate -> CO2 + H+ + (R)-Allantoin  (cytosol)
   Genes: unknown gene

374. ATP aminohydrolase, EC 3.5.4.18
   H2O + ATP + H+ -> NH3 + ITP  (cytosol)
   Genes: unknown gene

375. rxn04133
   H2O + 5-Hydroxyisourate -> CO2 + H+ + Allantoin  (cytosol)
   Genes: unknown gene

376. enterobactin Fe(III) binding (spontaneous)
   Enterobactin + fe3 <-> Fe-enterochlin  (extracellular)
   Genes: unknown gene

377. O-Succinylbenzoyl-CoA 1,4-dihydroxy-2-naphthoate-lyase, EC 4.1.3.36
   Succinylbenzoyl-CoA -> CoA + 1-4-Dihydroxy-2-naphthoate  (cytosol)
   Genes: unknown gene

378. nitrite Reductase (Ubiquinole-8, periplasm)
   2 H2O + NH3 + 3 Ubiquinone-8 -> 2 H+ + Nitrite + 3 Ubiquinol-8  (cytosol)
   Genes: unknown gene

379. 3-ketoacyl-CoA thiolase, EC 2.3.1.16
   Acetyl-CoA + H+ + Palmitoyl-CoA -> 3-Oxostearoyl-CoA + CoA  (cytosol)
   Genes: PAg1_S5_assembly.RAST.CDS.2583

380. 3-hydroxyacyl-CoA dehydrogenase (3-oxooctadecanoyl-CoA), EC 1.1.1.35
   NADH + H+ + 3-Oxostearoyl-CoA -> NAD + (S)-3-Hydroxyoctadecanoyl-CoA  (cytosol)
   Genes: PAg1_S5_assembly.RAST.CDS.2584

381. 3-hydroxyacyl-CoA dehydratase (3-hydroxyoctadecanoyl-CoA), EC 4.2.1.17
   (S)-3-Hydroxyoctadecanoyl-CoA -> H2O + (2E)-Octadecenoyl-CoA  (cytosol)
   Genes: PAg1_S5_assembly.RAST.CDS.1331

382. biotin-carboxyl-carrier-protein:carbon-dioxide ligase (ADP-forming), EC 6.3.4.14
   ATP + H2CO3 + Holo-[carboxylase] -> ADP + Phosphate + H+ + Carboxybiotin-carboxyl-carrier protein  (cytosol)
   Genes: PAg1_S5_assembly.RAST.CDS.4515 and (PAg1_S5_assembly.RAST.CDS.4502 or PAg1_S5_assembly.RAST.CDS.4502_mRNA) and (PAg1_S5_assembly.RAST.CDS.4501 or PAg1_S5_assembly.RAST.CDS.4501_mRNA)

383. Acetyl-CoA:carbon-dioxide ligase (ADP-forming), EC 6.4.1.2
   Acetyl-CoA + Carboxybiotin-carboxyl-carrier protein -> Malonyl-CoA + Holo-[carboxylase]  (cytosol)
   Genes: (PAg1_S5_assembly.RAST.CDS.1495 or PAg1_S5_assembly.RAST.CDS.1495_mRNA) and (PAg1_S5_assembly.RAST.CDS.2609 or PAg1_S5_assembly.RAST.CDS.2609_mRNA)

384. reduced riboflavin NAD plus oxidoreductase, EC 1.5.1.30, 1.5.1.41
   NADH + 2 H+ + Riboflavin <-> NAD + Reduced riboflavin  (cytosol)
   Genes: PAg1_S5_assembly.RAST.CDS.3707

385. reduced-riboflavin:NADP+ oxidoreductase, EC 1.5.1.30, 1.5.1.41
   NADP + Reduced riboflavin <-> NADPH + 2 H+ + Riboflavin  (cytosol)
   Genes: PAg1_S5_assembly.RAST.CDS.3707